Purine catabolism in Enterococcus faecium E0120
Subsystem of AGORA2 Enterococcus faecium E0120, a genome-scale metabolic model of Enterococcus faecium E0120, version 2.01. It holds 7 reactions and 6 genes.

- 5-amino-1-(5-phospho-D-ribosyl)imidazole-4-carboxylate + H+ -> 5-amino-1-(5-phospho-D-ribosyl)imidazole + CO2 in the cytosol. 5aizc decarboxylase (EC 4.1.1.21), encoded by (OGA_RS07280 and OGA_RS07275) or OGA_RS07280 or OGA_RS07275. MetaNetX MNXR81638.
- 2-deoxyadenosine + phosphate <-> 2-Deoxy-D-ribose 1-phosphate + Adenine in the cytosol. Purine-Nucleoside Phosphorylase (Deoxyadenosine) (EC 2.4.2.1), encoded by OGA_RS13430 or OGA_RS13425. Rhea 27745; KEGG R02557; MetaNetX MNXR103344.
- Deoxyguanosine + phosphate <-> 2-Deoxy-D-ribose 1-phosphate + Guanine in the cytosol. Purine-Nucleoside Phosphorylase (Deoxyguanosine) (EC 2.4.2.1, 2.4.2.4), encoded by OGA_RS13425 or OGA_RS13430. Rhea 27741; KEGG R01969; MetaNetX MNXR103346.
- Deoxyinosine + phosphate <-> 2-Deoxy-D-ribose 1-phosphate + Hypoxanthine in the cytosol. Purine-Nucleoside Phosphorylase (Deoxyinosine) (EC 2.4.2.1, 2.4.2.4), encoded by OGA_RS13430 or OGA_RS13425. Rhea 27753; KEGG R02748; MetaNetX MNXR103348.
- Inosine + phosphate <-> Hypoxanthine + alpha-D-Ribose 1-phosphate in the cytosol. Purine-Nucleoside Phosphorylase (Inosine) (EC 2.4.2.1, 2.4.2.15), encoded by OGA_RS13425 or OGA_RS13430. Rhea 27649; KEGG R01863; MetaNetX MNXR103347.
- Guanosine + phosphate <-> Guanine + alpha-D-Ribose 1-phosphate in the cytosol. Purine-Nucleoside Phosphorylase (Guanosine) (EC 2.4.2.1, 2.4.2.15), encoded by OGA_RS13430 or OGA_RS13425. Rhea 13236; KEGG R02147; MetaNetX MNXR103345.
- 5-Phospho-alpha-D-ribose 1-diphosphate + Xanthine -> Diphosphate + Xanthosine 5-phosphate in the cytosol. xanthine phosphoribosyltransferase (EC 2.4.2.22, 2.4.2.8), encoded by OGA_RS18765 or OGA_RS07265. KEGG R02142; MetaNetX MNXR105243.